One subsystem of AGORA2 Ruminiclostridium nov ERR1022440, a genome-scale metabolic model of Ruminiclostridium nov ERR1022440, version 2.01: 10 reactions and 10 genes.

1. ATP phosphoribosyltransferase, EC 2.4.2.17
   ATP + 5-Phospho-alpha-D-ribose 1-diphosphate -> Diphosphate + 1-(5-Phosphoribosyl)-ATP  (cytosol)
   Genes: ERR1022440.contigs.RAST.CDS.1639
   MetaNetX MNXR68424

2. phosphoribosyl-ATP pyrophosphatase, EC 3.6.1.31
   Water + 1-(5-Phosphoribosyl)-ATP -> proton + Diphosphate + 1-(5-Phosphoribosyl)-AMP  (cytosol)
   Genes: (ERR1022440.contigs.RAST.CDS.1632 or ERR1022440.contigs.RAST.CDS.1633) and (ERR1022440.contigs.RAST.CDS.1632 or ERR1022440.contigs.RAST.CDS.1633)
   MetaNetX MNXR4426

3. phosphoribosyl-AMP cyclohydrolase, EC 3.5.4.19
   Water + 1-(5-Phosphoribosyl)-AMP -> 1-(5-Phosphoribosyl)-5-[(5-phosphoribosylamino)methylideneamino]imidazole-4-carboxamide  (cytosol)
   Genes: (ERR1022440.contigs.RAST.CDS.1632 or ERR1022440.contigs.RAST.CDS.1633) and (ERR1022440.contigs.RAST.CDS.1632 or ERR1022440.contigs.RAST.CDS.1633)
   MetaNetX MNXR4424

4. 1-(5-phosphoribosyl)-5-[(5-phosphoribosylamino)methylideneamino)imidazole-4-carboxamide isomerase, EC 5.3.1.16
   1-(5-Phosphoribosyl)-5-[(5-phosphoribosylamino)methylideneamino]imidazole-4-carboxamide <-> 5-[(5-phospho-1-deoxyribulos-1-ylamino)methylideneamino]-1-(5-phosphoribosyl)imidazole-4-carboxamide  (cytosol)
   Genes: ERR1022440.contigs.RAST.CDS.1635
   MetaNetX MNXR4439

5. Imidazole-glycerol-3-phosphate synthase, EC 2.4.2.-
   L-glutamine + 5-[(5-phospho-1-deoxyribulos-1-ylamino)methylideneamino]-1-(5-phosphoribosyl)imidazole-4-carboxamide -> 5-Amino-1-(5-Phospho-D-ribosyl)imidazole-4-carboxamide + D-erythro-1-(Imidazol-4-yl)glycerol 3-phosphate + L-glutamate + proton  (cytosol)
   Genes: ERR1022440.contigs.RAST.CDS.1634 and ERR1022440.contigs.RAST.CDS.1636
   MetaNetX MNXR31741

6. imidazoleglycerol-phosphate dehydratase, EC 4.2.1.19
   D-erythro-1-(Imidazol-4-yl)glycerol 3-phosphate -> Water + 3-(Imidazol-4-yl)-2-oxopropyl phosphate  (cytosol)
   Genes: ERR1022440.contigs.RAST.CDS.1637
   MetaNetX MNXR3090

7. Histidinol-phosphate aminotransferase (EC 2.6.1.9)
   2-Oxoglutarate + L-Histidinol phosphate <-> L-glutamate + 3-(Imidazol-4-yl)-2-oxopropyl phosphate  (cytosol)
   Genes: ERR1022440.contigs.RAST.CDS.2734 and unknown gene
   MetaNetX MNXR31722

8. histidinol-phosphatase, EC 3.1.3.15
   Water + L-Histidinol phosphate -> L-Histidinol + hydrogenphosphate  (cytosol)
   Genes: ERR1022440.contigs.RAST.CDS.2487
   MetaNetX MNXR2969

9. L-histidinol:NAD+ oxidoreductase
   L-Histidinol + Nicotinamide adenine dinucleotide <-> proton + L-Histidinal + Nicotinamide adenine dinucleotide - reduced  (cytosol)
   Genes: ERR1022440.contigs.RAST.CDS.1638
   MetaNetX MNXR58251

10. L-histidinal:NAD+ oxidoreductase
   Water + L-Histidinal + Nicotinamide adenine dinucleotide -> 2 proton + L-histidine + Nicotinamide adenine dinucleotide - reduced  (cytosol)
   Genes: ERR1022440.contigs.RAST.CDS.1638
   MetaNetX MNXR59227

Subsystem: Histidine metabolism